Alanine and Aspartate Metabolism in Escherichia coli str. K-12 substr. MG1655
Subsystem of ijo1366_server (dmccloskey/thermodynamics), a genome-scale metabolic model of Escherichia coli str. K-12 substr. MG1655. It holds 9 reactions and 12 genes.

- L-Alanine <-> D-Alanine in the cytosol. Alanine racemase (EC 5.1.1.1), encoded by dadX [b1190] or alr [b4053].
- D-Alanine + FAD + H2O -> FADH2 + Pyruvate + Ammonium in the cytosol. D-Amino acid dehydrogenase (EC 1.4.99.1), encoded by dadA [b1189].
- 2-Oxoglutarate + L-Alanine <-> L-Glutamate + Pyruvate in the cytosol. L-alanine transaminase (EC 2.6.1.2), encoded by alaA [b2290] or alaC [b2379].
- L-Aspartate + 2-Oxoglutarate <-> L-Glutamate + Oxaloacetate in the cytosol. Aspartate transaminase (EC 2.6.1.1), encoded by aspC [b0928].
- H2O + L-Asparagine -> L-Aspartate + Ammonium in the periplasm. L-asparaginase (EC 3.5.1.1, 3.5.1.38, 3.5.5.4), encoded by ansB [b2957].
- H2O + L-Asparagine -> Ammonium + L-Aspartate in the cytosol. L-asparaginase (EC 3.5.1.1, 3.5.1.38, 3.5.5.4), encoded by ansA [b1767] or iaaA [b0828].
- L-Aspartate + H2O + L-Glutamine + ATP -> H+ + L-Glutamate + Diphosphate + L-Asparagine + AMP in the cytosol. Asparagine synthase (glutamine-hydrolysing) (EC 6.3.5.4), encoded by asnB [b0674].
- L-Aspartate + Ammonium + ATP -> H+ + AMP + L-Asparagine + Diphosphate in the cytosol. Asparagine synthetase (EC 6.3.1.1, 6.3.5.4), encoded by asnA [b3744].
- L-Aspartate -> Fumarate + Ammonium in the cytosol. L-aspartase (EC 4.3.1.1), encoded by aspA [b4139].